One subsystem of akk_GCF_018847155.1 (Zhangjyfree/fast-mic-manuscript), a genome-scale metabolic model of an organism or community that the file does not name: 6 reactions and 7 genes.

- H+ + Pyruvate + TPP → CO2 + 2-Hydroxyethyl-ThPP in the cytosol. pyruvate:thiamin diphosphate acetaldehydetransferase (decarboxylating) (EC 2.2.1.6), encoded by NZ_CP072024_1_1835 and NZ_CP072024_1_845.
- NAD + D-erythro-3-Methylmalate → CO2 + NADH + 2-Oxobutyrate in the cytosol. (2R,3S)-3-methylmalate:NAD+ oxidoreductase (EC 1.1.1.85), encoded by NZ_CP072024_1_960.
- NAD + Glycerol ⇌ H+ + NADH + D-Glyceraldehyde in the cytosol. Glycerol:NAD+ oxidoreductase (EC 1.1.1.21), encoded by NZ_CP072024_1_1703 or NZ_CP072024_1_1954 or NZ_CP072024_1_1978.
- H+ + NADH + Butanal ⇌ NAD + n-Butanol in the cytosol. rxn02527 (EC 1.1.1.-), encoded by NZ_CP072024_1_1745.
- NAD + 3-Isopropylmalate ⇌ H+ + NADH + 2-isopropyl-3-oxosuccinate in the cytosol. 3-Isopropylmalate:NAD+ oxidoreductase (EC 1.1.1.85), encoded by NZ_CP072024_1_960.
- NAD + 3-Isopropylmalate → CO2 + NADH + 4MOP in the cytosol. 3-isopropylmalate dehydrogenase (EC 1.1.1.85), encoded by NZ_CP072024_1_960.

Subsystem: butanol and isobutanol biosynthesis (engineered)